Pathway: Toluene degradation - Shewanella sp. ANA-3
KEGG pathway shn00623
Organism: Shewanella sp. ANA-3 (Prokaryotes > Bacteria > other Gammaproteobacteria > Shewanella)
The steps and any description are KEGG's general ones. This genome's genes are matched to them by orthology.
Class: Metabolism > Xenobiotics biodegradation and metabolism

## Reactions
* 3-Chloro-2-methyldienelactone => 3-Chloro-2-methylmaleylacetate. 3-Chloro-2-methyldienelactone + H2O <=> 3-Chloro-2-methylmaleylacetate (R09220, EC 3.1.1.45). Catalysed by carboxymethylenebutenolidase: Shewana3_3320, Shewana3_3286.
* 2-Chloro-5-methyl-cis-dienelactone => 2-Chloro-5-methylmaleylacetate. 2-Chloro-5-methyl-cis-dienelactone + H2O <=> 2-Chloro-5-methylmaleylacetate (R09222, EC 3.1.1.45). Catalysed by carboxymethylenebutenolidase: Shewana3_3320, Shewana3_3286.
